Glycerophospholipid metabolism in Bacteroides eggerthii 1_2_48FAA
Subsystem of AGORA 1.03 Bacteroides eggerthii 1_2_48FAA, a genome-scale metabolic model of Bacteroides eggerthii 1_2_48FAA. It holds 126 reactions and 22 genes.

- 1-acyl-sn-glycerol 3-phosphate(2-) + Dodecanoyl-ACP (n-C12:0ACP) -> acyl carrier protein + 1,2-didodecanoyl-sn-glycerol 3-phosphate in the cytosol. 1-tetradecanoyl-sn-glycerol 3-phosphate O-acyltransferase (n-C12:0) (EC 2.3.1.51), encoded by 665953.3.peg.240.
- 2-methylbutanoyl-CoA(4-) + acyl carrier protein <-> 2-methylbutanoyl-ACP,2-methylbutyryl-ACP + Coenzyme A in the cytosol. 2-methylbutanoyl-CoA[acyl-carrier-protein] transferase, encoded by 665953.3.peg.3506.
- 14-methyl-hexa-decanoyl-ACP + Coenzyme A <-> acyl carrier protein + fa12coa,Anteiso-C17:0 CoA Anteisoheptadecanoyl-CoA in the cytosol. 14-methyl-hexa-decanoyl-ACP[acyl-carrier-protein] transferase, encoded by 665953.3.peg.3506.
- 12-methyl-tetra-decanoyl-ACP + Coenzyme A <-> acyl carrier protein + fa4coa,Anteiso-C15:0 CoA Anteisopentadecanoyl-CoA in the cytosol. 12-methyl-tetra-decanoyl-ACP[acyl-carrier-protein] transferase, encoded by 665953.3.peg.3506.
- acyl carrier protein + isobutyryl-CoA(4-) <-> 2-methylpropionyl-ACP,isobutyryl-ACP + Coenzyme A in the cytosol. 2-methylpropionyl-CoA[acyl-carrier-protein] transferase, encoded by 665953.3.peg.3506.
- 14-methyl-pentadecanoyl-ACP + Coenzyme A <-> acyl carrier protein + fa6coa,Iso-C16:0 CoA Isohexadecanoyl-CoA in the cytosol. 14-methyl-pentadecanoyl-ACP[acyl-carrier-protein] transferase, encoded by 665953.3.peg.3506.
- 15-methyl-hexa-decanoyl-ACP + Coenzyme A <-> acyl carrier protein + fa11coa, Iso-C17:0 CoA Isoheptadecanoyl-CoA in the cytosol. 15-methyl-hexa-decanoyl-ACP[acyl-carrier-protein] transferase, encoded by 665953.3.peg.3506.
- 13-methyl-tetra-decanoyl-ACP + Coenzyme A <-> acyl carrier protein + fa3coa,Iso-C15:0 CoA Isopentadecanoyl-CoA in the cytosol. 13-methyl-tetra-decanoyl-ACP[acyl-carrier-protein] transferase, encoded by 665953.3.peg.3506.
- 12-methyl-tridecanoyl-ACP + Coenzyme A <-> acyl carrier protein + fa1coa,Iso-C14:0 CoA Isotetradecanoyl-CoA in the cytosol. 12-methyl-tridecanoyl-ACP[acyl-carrier-protein] transferase, encoded by 665953.3.peg.3506.
- acyl carrier protein + Isovaleryl-CoA <-> 3-methylbutanoyl-ACP,isovaleryl-ACP + Coenzyme A in the cytosol. 3-methylbutanoyl-CoA[acyl-carrier-protein] transferase, encoded by 665953.3.peg.3506.
- Coenzyme A + Palmitoyl-ACP (n-C16:0ACP) <-> acyl carrier protein + Palmitoyl-CoA (n-C16:0CoA) in the cytosol. hexadecanoyl-ACP[acyl-carrier-protein] transferase, encoded by 665953.3.peg.3506.
- Coenzyme A + Octadecanoyl-ACP (n-C18:0ACP) <-> acyl carrier protein + Stearoyl-CoA (n-C18:0CoA) in the cytosol. stearyl-ACP[acyl-carrier-protein] transferase, encoded by 665953.3.peg.3506.
- Coenzyme A + Myristoyl-ACP (n-C14:0ACP) <-> acyl carrier protein + Tetradecanoyl-CoA (n-C14:0CoA) in the cytosol. tetradecanoyl-ACP[acyl-carrier-protein] transferase, encoded by 665953.3.peg.3506.
- 1-tetradecanoyl-sn-glycerol 3-phosphate + Tetradecanoyl-CoA (n-C14:0CoA) -> Coenzyme A + 1,2-ditetradecanoyl-sn-glycerol 3-phosphate in the cytosol. myristoyl-1-acylglycerol-3-phosphate O-acyltransferase, encoded by 665953.3.peg.240.
- CTP + proton + 1,2-ditetradecanoyl-sn-glycerol 3-phosphate -> CDP-1,2-ditetradecanoylglycerol + Diphosphate in the cytosol. CDP-diacylglycerol synthetase (n-C14:0) (EC 2.7.7.41), encoded by 665953.3.peg.1540.
- CDP-1,2-ditetradecanoylglycerol + Glycerol 3-phosphate -> CMP + proton + Phosphatidylglycerophosphate (ditetradecanoyl, n-C14:0) in the cytosol. Phosphatidylglycerol synthase (n-C14:0), encoded by 665953.3.peg.216.
- Water + Phosphatidylglycerophosphate (ditetradecanoyl, n-C14:0) -> Phosphatidylglycerol (ditetradecanoyl, n-C14:0) + hydrogenphosphate in the cytosol. phosphatidylglycerol phosphate phosphatase (n-C14:0), encoded by 665953.3.peg.214.
- 2 Phosphatidylglycerol (ditetradecanoyl, n-C14:0) <-> cardiolipin (tetratetradecanoyl, n-C14:0) + Glycerol in the cytosol. myristoyl-cardiolipin synthase, encoded by 665953.3.peg.1516 or 665953.3.peg.1807.
- 2 Phosphatidylglycerol (dihexadecanoyl, n-C16:0) <-> cardiolipin (tetrahexadecanoyl, n-C16:0) + Glycerol in the cytosol. palmitoyl-cardiolipin synthase, encoded by 665953.3.peg.1516 or 665953.3.peg.1807.
- 2 Phosphatidylglycerol (dioctadecanoyl, n-C18:0) <-> cardiolipin (tetraoctadecanoyl, n-C18:0) + Glycerol in the cytosol. stearoyl-cardiolipin synthase, encoded by 665953.3.peg.1516 or 665953.3.peg.1807.
- 2 Phosphatidylglycerol (12-methyl-tetradecanoyl, anteiso-C15) <-> cardiolipin (12-methyl-tetradecanoyl, anteiso-C15) + Glycerol in the cytosol. anteisopentadecanoyl-cardiolipin synthase, encoded by 665953.3.peg.1516 or 665953.3.peg.1807.
- 2 Phosphatidylglycerol (14-methyl-hexadecanoyl, anteiso-C17) <-> cardiolipin (14-methyl-hexadecanoyl, anteiso-C17) + Glycerol in the cytosol. anteisoheptadecanoyl-cardiolipin synthase, encoded by 665953.3.peg.1516 or 665953.3.peg.1807.
- 2 Phosphatidylglycerol (12-methyltridecanoyl, iso-C14) <-> cardiolipin (12-methyl-tridecanoyl, iso-C14) + Glycerol in the cytosol. isotetradecanoyl-cardiolipin synthase, encoded by 665953.3.peg.1516 or 665953.3.peg.1807.
- 2 Phosphatidylglycerol (13-methyltetradecanoyl, iso-C15) <-> cardiolipin (13-methyl-tetradecanoyl, iso-C15) + Glycerol in the cytosol. isopentadecanoyl-cardiolipin synthase, encoded by 665953.3.peg.1516 or 665953.3.peg.1807.
- 2 Phosphatidylglycerol (14-methylpentadecanoyl, iso-C16) <-> cardiolipin (14-methyl-pentadecanoyl, iso-C16) + Glycerol in the cytosol. isohexadecanoyl-cardiolipin synthase, encoded by 665953.3.peg.1516 or 665953.3.peg.1807.
- 2 Phosphatidylglycerol (15-methyl-hexadecanoyl, iso-C17) <-> cardiolipin (15-methyl-hexadecanoyl, iso-C17) + Glycerol in the cytosol. isoheptadecanoyl-cardiolipin synthase, encoded by 665953.3.peg.1516 or 665953.3.peg.1807.
- CDP-1,2-ditetradecanoylglycerol + L-serine -> CMP + proton + phosphatidylserine (ditetradecanoyl, n-C14:0) in the cytosol. Phosphatidylserine syntase (n-C14:0), encoded by 665953.3.peg.1490.
- proton + phosphatidylserine (ditetradecanoyl, n-C14:0) -> carbon dioxide + phosphatidylethanolamine (ditetradecanoyl, n-C14:0) in the cytosol. Phosphatidylserine decarboxylase (n-C14:0), encoded by 665953.3.peg.1491.
- 1-octadecanoyl-sn-glycerol 3-phosphate + Stearoyl-CoA (n-C18:0CoA) -> Coenzyme A + 1,2-dioctadecanoyl-sn-glycerol 3-phosphate in the cytosol. stearoyl-1-acylglycerol-3-phosphate O-acyltransferase, encoded by 665953.3.peg.240.
- CTP + proton + 1,2-dioctadecanoyl-sn-glycerol 3-phosphate -> CDP-1,2-dioctadecanoylglycerol + Diphosphate in the cytosol. CDP-diacylglycerol synthetase (n-C18:0) (EC 2.7.7.41), encoded by 665953.3.peg.1540.
- CDP-1,2-dioctadecanoylglycerol + Glycerol 3-phosphate -> CMP + proton + Phosphatidylglycerophosphate (dioctadecanoyl, n-C18:0) in the cytosol. Phosphatidylglycerol synthase (n-C18:0) (EC 2.7.8.5), encoded by 665953.3.peg.216.
- Water + Phosphatidylglycerophosphate (dioctadecanoyl, n-C18:0) -> Phosphatidylglycerol (dioctadecanoyl, n-C18:0) + hydrogenphosphate in the cytosol. phosphatidylglycerol phosphate phosphatase (n-C18:0) (EC 3.1.3.27), encoded by 665953.3.peg.214.
- CDP-1,2-dioctadecanoylglycerol + L-serine -> CMP + proton + phosphatidylserine (dioctadecanoyl, n-C18:0) in the cytosol. Phosphatidylserine syntase (n-C18:0) (EC 2.7.8.8), encoded by 665953.3.peg.1490.
- proton + phosphatidylserine (dioctadecanoyl, n-C18:0) -> carbon dioxide + phosphatidylethanolamine (dioctadecanoyl, n-C18:0) in the cytosol. Phosphatidylserine decarboxylase (n-C18:0) (EC 4.1.1.65), encoded by 665953.3.peg.1491.
- 1-hexadecanoyl-sn-glycerol 3-phosphate + Palmitoyl-CoA (n-C16:0CoA) -> Coenzyme A + 1,2-dihexadecanoyl-sn-glycerol 3-phosphate in the cytosol. palmitoyl-1-acylglycerol-3-phosphate O-acyltransferase, encoded by 665953.3.peg.240.
- CTP + proton + 1,2-dihexadecanoyl-sn-glycerol 3-phosphate -> CDP-1,2-dihexadecanoylglycerol + Diphosphate in the cytosol. CDP-diacylglycerol synthetase (n-C16:0) (EC 2.7.7.41), encoded by 665953.3.peg.1540.
- CDP-1,2-dihexadecanoylglycerol + Glycerol 3-phosphate -> CMP + proton + Phosphatidylglycerophosphate (dihexadecanoyl, n-C16:0) in the cytosol. Phosphatidylglycerol synthase (n-C16:0) (EC 2.7.8.5), encoded by 665953.3.peg.216.
- Water + Phosphatidylglycerophosphate (dihexadecanoyl, n-C16:0) -> Phosphatidylglycerol (dihexadecanoyl, n-C16:0) + hydrogenphosphate in the cytosol. phosphatidylglycerol phosphate phosphatase (n-C16:0) (EC 3.1.3.27), encoded by 665953.3.peg.214.
- CDP-1,2-dihexadecanoylglycerol + L-serine -> CMP + proton + phosphatidylserine (dihexadecanoyl, n-C16:0) in the cytosol. Phosphatidylserine syntase (n-C16:0) (EC 2.7.8.8), encoded by 665953.3.peg.1490.
- proton + phosphatidylserine (dihexadecanoyl, n-C16:0) -> carbon dioxide + phosphatidylethanolamine (dihexadecanoyl, n-C16:0) in the cytosol. Phosphatidylserine decarboxylase (n-C16:0) (EC 4.1.1.65), encoded by 665953.3.peg.1491.
- 1-isotetradecanoyl-sn-glycerol 3-phosphate (12-methyl-tridecanoyl, iso-C14) + fa1coa,Iso-C14:0 CoA Isotetradecanoyl-CoA -> Coenzyme A + proton + 1,2-diisotetradecanoyl-sn-glycerol 3-phosphate (12-methyl-tridecanoyl, iso-C14) in the cytosol. isotetradecanoyl-1-acylglycerol-3-phosphate O-acyltransferase, encoded by 665953.3.peg.240.
- CTP + proton + 1,2-diisotetradecanoyl-sn-glycerol 3-phosphate (12-methyl-tridecanoyl, iso-C14) -> CDP-1,2-diisotetradecanoylglycerol (12-methyl-tridecanoyl, iso-C14) + Diphosphate in the cytosol. isotetradecanoyl-phosphatidate cytidylyltransferase, encoded by 665953.3.peg.1540.
- CDP-1,2-diisotetradecanoylglycerol (12-methyl-tridecanoyl, iso-C14) + Glycerol 3-phosphate -> CMP + proton + Phosphatidylglycerophosphate (12-methyltridecanoyl, iso-C14) in the cytosol. isotetradecanoyl-CDPdiacylglycerolsn-glycerol-3-phosphate 3-phosphatidyltransferase, encoded by 665953.3.peg.216.
- Water + Phosphatidylglycerophosphate (12-methyltridecanoyl, iso-C14) -> Phosphatidylglycerol (12-methyltridecanoyl, iso-C14) + hydrogenphosphate in the cytosol. isotetradecanoyl-Phosphatidylglycerophosphate phosphohydrolase, encoded by 665953.3.peg.214.
- CDP-1,2-diisotetradecanoylglycerol (12-methyl-tridecanoyl, iso-C14) + L-serine -> CMP + proton + Phosphatidylserine (12-methyl-tridecanoyl, iso-C14) in the cytosol. isotetradecanoyl-CDPdiacylglycerol-serine O-phosphatidyltransferase, encoded by 665953.3.peg.1490.
- proton + Phosphatidylserine (12-methyl-tridecanoyl, iso-C14) -> carbon dioxide + Phosphatidylethanolamine (12-methyl-tridecanoyl, iso-C14) in the cytosol. isotetradecanoyl-phosphatidylserine decarboxylase, encoded by 665953.3.peg.1491.
- 1-isopentadecanoyl-sn-glycerol 3-phosphate (13-methyl-tetradecanoyl, iso-C15) + fa3coa,Iso-C15:0 CoA Isopentadecanoyl-CoA -> Coenzyme A + proton + 1,2-diisopentadecanoyl-sn-glycerol 3-phosphate (13-methyl-tetradecanoyl, iso-C15) in the cytosol. isopentadecanoyl-1-acylglycerol-3-phosphate O-acyltransferase, encoded by 665953.3.peg.240.
- CTP + proton + 1,2-diisopentadecanoyl-sn-glycerol 3-phosphate (13-methyl-tetradecanoyl, iso-C15) -> CDP-1,2-diisopentadecanoylglycerol (13-methyl-tetradecanoyl, iso-C15) + Diphosphate in the cytosol. isopentadecanoyl-phosphatidate cytidylyltransferase, encoded by 665953.3.peg.1540.
- CDP-1,2-diisopentadecanoylglycerol (13-methyl-tetradecanoyl, iso-C15) + Glycerol 3-phosphate -> CMP + proton + Phosphatidylglycerophosphate (13-methyltetradecanoyl, iso-C15) in the cytosol. isopentadecanoyl-CDPdiacylglycerolsn-glycerol-3-phosphate 3-phosphatidyltransferase, encoded by 665953.3.peg.216.
- Water + Phosphatidylglycerophosphate (13-methyltetradecanoyl, iso-C15) -> Phosphatidylglycerol (13-methyltetradecanoyl, iso-C15) + hydrogenphosphate in the cytosol. isopentadecanoyl-Phosphatidylglycerophosphate phosphohydrolase, encoded by 665953.3.peg.214.
- CDP-1,2-diisopentadecanoylglycerol (13-methyl-tetradecanoyl, iso-C15) + L-serine -> CMP + proton + Phosphatidylserine (13-methyl-tetradecanoyl, iso-C15) in the cytosol. isopentadecanoyl-CDPdiacylglycerol-serine O-phosphatidyltransferase, encoded by 665953.3.peg.1490.
- proton + Phosphatidylserine (13-methyl-tetradecanoyl, iso-C15) -> carbon dioxide + Phosphatidylethanolamine (13-methyl-tetradecanoyl, iso-C15) in the cytosol. isopentadecanoyl-phosphatidylserine decarboxylase, encoded by 665953.3.peg.1491.
- 1-isoheptadecanoyl-sn-glycerol 3-phosphate (15-methyl-hexadecanoyl, iso-C17) + fa11coa, Iso-C17:0 CoA Isoheptadecanoyl-CoA -> Coenzyme A + 1,2-diisoheptadecanoyl-sn-glycerol 3-phosphate (15-methyl-hexadecanoyl, iso-C17) in the cytosol. isoheptadecanoyl-1-acylglycerol-3-phosphate O-acyltransferase, encoded by 665953.3.peg.240.
- CTP + proton + 1,2-diisoheptadecanoyl-sn-glycerol 3-phosphate (15-methyl-hexadecanoyl, iso-C17) -> CDP-1,2-diisoheptadecanoylglycerol (15-methyl-hexadecanoyl, iso-C17) + Diphosphate in the cytosol. isoheptadecanoyl-phosphatidate cytidylyltransferase, encoded by 665953.3.peg.1540.
- CDP-1,2-diisoheptadecanoylglycerol (15-methyl-hexadecanoyl, iso-C17) + Glycerol 3-phosphate -> CMP + proton + Phosphatidylglycerophosphate (15-methyl-hexadecanoyl, iso-C17) in the cytosol. isoheptadecanoyl-CDPdiacylglycerolsn-glycerol-3-phosphate 3-phosphatidyltransferase, encoded by 665953.3.peg.216.
- Water + Phosphatidylglycerophosphate (15-methyl-hexadecanoyl, iso-C17) -> Phosphatidylglycerol (15-methyl-hexadecanoyl, iso-C17) + hydrogenphosphate in the cytosol. isoheptadecanoyl-Phosphatidylglycerophosphate phosphohydrolase, encoded by 665953.3.peg.214.
- CDP-1,2-diisoheptadecanoylglycerol (15-methyl-hexadecanoyl, iso-C17) + L-serine -> CMP + proton + Phosphatidylserine (15-methyl-hexadecanoyl, iso-C17) in the cytosol. isoheptadecanoyl-CDPdiacylglycerol-serine O-phosphatidyltransferase, encoded by 665953.3.peg.1490.
- proton + Phosphatidylserine (15-methyl-hexadecanoyl, iso-C17) -> carbon dioxide + Phosphatidylethanolamine (15-methyl-hexadecanoyl, iso-C17) in the cytosol. isoheptadecanoyl-phosphatidylserine decarboxylase, encoded by 665953.3.peg.1491.
- 1-isohexadecanoyl-sn-glycerol 3-phosphate (14-methyl-pentadecanoyl, iso-C16) + fa6coa,Iso-C16:0 CoA Isohexadecanoyl-CoA -> Coenzyme A + proton + 1,2-diisohexadecanoyl-sn-glycerol 3-phosphate (14-methyl-pentadecanoyl, iso-C16) in the cytosol. isohexadecanoyl-1-acylglycerol-3-phosphate O-acyltransferase, encoded by 665953.3.peg.240.
- CTP + proton + 1,2-diisohexadecanoyl-sn-glycerol 3-phosphate (14-methyl-pentadecanoyl, iso-C16) -> CDP-1,2-diisohexadecanoylglycerol (14-methyl-pentadecanoyl, iso-C16) + Diphosphate in the cytosol. isohexadecanoyl-phosphatidate cytidylyltransferase, encoded by 665953.3.peg.1540.
- CDP-1,2-diisohexadecanoylglycerol (14-methyl-pentadecanoyl, iso-C16) + Glycerol 3-phosphate -> CMP + proton + Phosphatidylglycerophosphate (14-methylpentadecanoyl, iso-C16) in the cytosol. isohexadecanoyl-CDPdiacylglycerolsn-glycerol-3-phosphate 3-phosphatidyltransferase, encoded by 665953.3.peg.216.
- Water + Phosphatidylglycerophosphate (14-methylpentadecanoyl, iso-C16) -> Phosphatidylglycerol (14-methylpentadecanoyl, iso-C16) + hydrogenphosphate in the cytosol. isohexadecanoyl-Phosphatidylglycerophosphate phosphohydrolase, encoded by 665953.3.peg.214.
- CDP-1,2-diisohexadecanoylglycerol (14-methyl-pentadecanoyl, iso-C16) + L-serine -> CMP + proton + Phosphatidylserine (14-methyl-pentadecanoyl, iso-C16) in the cytosol. isohexadecanoyl-CDPdiacylglycerol-serine O-phosphatidyltransferase, encoded by 665953.3.peg.1490.
- proton + Phosphatidylserine (14-methyl-pentadecanoyl, iso-C16) -> carbon dioxide + Phosphatidylethanolamine (14-methyl-pentadecanoyl, iso-C16) in the cytosol. isohexadecanoyl-phosphatidylserine decarboxylase, encoded by 665953.3.peg.1491.
- 1-anteisopentadecanoyl-sn-glycerol 3-phosphate (12-methyl-tetradecanoyl, anteiso-C15) + fa4coa,Anteiso-C15:0 CoA Anteisopentadecanoyl-CoA -> Coenzyme A + proton + 1,2-dianteisopentadecanoyl-sn-glycerol 3-phosphate (12-methyl-tetradecanoyl, anteiso-C15) in the cytosol. anteisopentadecanoyl-1-acylglycerol-3-phosphate O-acyltransferase, encoded by 665953.3.peg.240.
- CTP + proton + 1,2-dianteisopentadecanoyl-sn-glycerol 3-phosphate (12-methyl-tetradecanoyl, anteiso-C15) -> CDP-1,2-dianteisopentadecanoylglycerol (12-methyl-tetradecanoyl, anteiso-C15) + Diphosphate in the cytosol. anteisopentadecanoyl-phosphatidate cytidylyltransferase, encoded by 665953.3.peg.1540.
- CDP-1,2-dianteisopentadecanoylglycerol (12-methyl-tetradecanoyl, anteiso-C15) + Glycerol 3-phosphate -> CMP + proton + Phosphatidylglycerophosphate (12-methyl-tetradecanoyl, anteiso-C15) in the cytosol. anteisopentadecanoyl-CDPdiacylglycerolsn-glycerol-3-phosphate 3-phosphatidyltransferase, encoded by 665953.3.peg.216.
- Water + Phosphatidylglycerophosphate (12-methyl-tetradecanoyl, anteiso-C15) -> Phosphatidylglycerol (12-methyl-tetradecanoyl, anteiso-C15) + hydrogenphosphate in the cytosol. anteisopentadecanoyl-Phosphatidylglycerophosphate phosphohydrolase, encoded by 665953.3.peg.214.
- CDP-1,2-dianteisopentadecanoylglycerol (12-methyl-tetradecanoyl, anteiso-C15) + L-serine -> CMP + proton + Phosphatidylserine (12-methyl-tetradecanoyl, anteiso-C15) in the cytosol. anteisopentadecanoyl-CDPdiacylglycerol-serine O-phosphatidyltransferase, encoded by 665953.3.peg.1490.
- proton + Phosphatidylserine (12-methyl-tetradecanoyl, anteiso-C15) -> carbon dioxide + Phosphatidylethanolamine (12-methyl-tetradecanoyl, anteiso-C15) in the cytosol. anteisopentadecanoyl-phosphatidylserine decarboxylase, encoded by 665953.3.peg.1491.
- 1-anteisoheptadecanoyl-sn-glycerol 3-phosphate (14-methyl-hexadecanoyl, anteiso-C17) + fa12coa,Anteiso-C17:0 CoA Anteisoheptadecanoyl-CoA -> Coenzyme A + 1,2-dianteisoheptadecanoyl-sn-glycerol 3-phosphate (14-methyl-hexadecanoyl, anteiso-C17) in the cytosol. anteisoheptadecanoyl-1-acylglycerol-3-phosphate O-acyltransferase, encoded by 665953.3.peg.240.
- CTP + proton + 1,2-dianteisoheptadecanoyl-sn-glycerol 3-phosphate (14-methyl-hexadecanoyl, anteiso-C17) -> CDP-1,2-dianteisoheptadecanoylglycerol (14-methyl-hexadecanoyl, anteiso-C17) + Diphosphate in the cytosol. anteisoheptadecanoyl-phosphatidate cytidylyltransferase, encoded by 665953.3.peg.1540.
- CDP-1,2-dianteisoheptadecanoylglycerol (14-methyl-hexadecanoyl, anteiso-C17) + Glycerol 3-phosphate -> CMP + proton + Phosphatidylglycerophosphate (14-methyl-hexadecanoyl, anteiso-C17) in the cytosol. anteisoheptadecanoyl-CDPdiacylglycerolsn-glycerol-3-phosphate 3-phosphatidyltransferase, encoded by 665953.3.peg.216.
- Water + Phosphatidylglycerophosphate (14-methyl-hexadecanoyl, anteiso-C17) -> Phosphatidylglycerol (14-methyl-hexadecanoyl, anteiso-C17) + hydrogenphosphate in the cytosol. anteisoheptadecanoyl-Phosphatidylglycerophosphate phosphohydrolase, encoded by 665953.3.peg.214.
- CDP-1,2-dianteisoheptadecanoylglycerol (14-methyl-hexadecanoyl, anteiso-C17) + L-serine -> CMP + proton + Phosphatidylserine (14-methyl-hexadecanoyl, anteiso-C17) in the cytosol. anteisoheptadecanoyl-CDPdiacylglycerol-serine O-phosphatidyltransferase, encoded by 665953.3.peg.1490.
- proton + Phosphatidylserine (14-methyl-hexadecanoyl, anteiso-C17) -> carbon dioxide + Phosphatidylethanolamine (14-methyl-hexadecanoyl, anteiso-C17) in the cytosol. anteisoheptadecanoyl-phosphatidylserine decarboxylase, encoded by 665953.3.peg.1491.
- CTP + proton + 1,2-didodecanoyl-sn-glycerol 3-phosphate -> CDP-1,2-didodecanoylglycerol + Diphosphate in the cytosol. CDP-diacylglycerol synthetase (n-C12:0) (EC 2.7.7.41), encoded by 665953.3.peg.1540.
- CDP-1,2-didodecanoylglycerol + Glycerol 3-phosphate -> CMP + proton + Phosphatidylglycerophosphate (didodecanoyl, n-C12:0) in the cytosol. Phosphatidylglycerol synthase (n-C12:0) (EC 2.7.8.5), encoded by 665953.3.peg.216.
- Water + Phosphatidylglycerophosphate (didodecanoyl, n-C12:0) -> Phosphatidylglycerol (didodecanoyl, n-C12:0) + hydrogenphosphate in the cytosol. phosphatidylglycerol phosphate phosphatase (n-C14:0) (EC 3.1.3.27), encoded by 665953.3.peg.214.
- CDP-1,2-didodecanoylglycerol + L-serine -> CMP + proton + phosphatidylserine (didodecanoyl, n-C12:0) in the cytosol. Phosphatidylserine syntase (n-C12:0) (EC 2.7.8.8), encoded by 665953.3.peg.1490.
- proton + phosphatidylserine (didodecanoyl, n-C12:0) -> carbon dioxide + phosphatidylethanolamine (didodecanoyl, n-C12:0) in the cytosol. Phosphatidylserine decarboxylase (n-C12:0) (EC 4.1.1.65), encoded by 665953.3.peg.1491.
- 1-tetradecanoyl-sn-glycerol 3-phosphate + Myristoyl-ACP (n-C14:0ACP) -> acyl carrier protein + 1,2-ditetradecanoyl-sn-glycerol 3-phosphate in the cytosol. 1-tetradecanoyl-sn-glycerol 3-phosphate O-acyltransferase (n-C14:0) (EC 2.3.1.51), encoded by 665953.3.peg.240.
- 1-tetradec-7-enoyl-sn-glycerol 3-phosphate + cis-tetradec-7-enoyl-[acyl-carrier protein] (n-C14:1) -> acyl carrier protein + 1,2-ditetradec-7-enoyl-sn-glycerol 3-phosphate in the cytosol. 1-tetradec-7-enoyl-sn-glycerol 3-phosphate O-acyltransferase (n-C14:1) (EC 2.3.1.51), encoded by 665953.3.peg.240.
- CTP + proton + 1,2-ditetradec-7-enoyl-sn-glycerol 3-phosphate -> CDP-1,2-ditetradec-7-enoylglycerol + Diphosphate in the cytosol. CDP-diacylglycerol synthetase (n-C14:1) (EC 2.7.7.41), encoded by 665953.3.peg.1540.
- CDP-1,2-ditetradec-7-enoylglycerol + Glycerol 3-phosphate -> CMP + proton + Phosphatidylglycerophosphate (ditetradec-7-enoyl, n-C14:1) in the cytosol. Phosphatidylglycerol synthase (n-C14:1), encoded by 665953.3.peg.216.
- Water + Phosphatidylglycerophosphate (ditetradec-7-enoyl, n-C14:1) -> Phosphatidylglycerol (ditetradec-7-enoyl, n-C14:1) + hydrogenphosphate in the cytosol. phosphatidylglycerol phosphate phosphatase (n-C14:1), encoded by 665953.3.peg.214.
- CDP-1,2-ditetradec-7-enoylglycerol + L-serine -> CMP + proton + phosphatidylserine (ditetradec-7-enoyl, n-C14:1) in the cytosol. Phosphatidylserine syntase (n-C14:1), encoded by 665953.3.peg.1490.
- proton + phosphatidylserine (ditetradec-7-enoyl, n-C14:1) -> carbon dioxide + phosphatidylethanolamine (ditetradec-7-enoyl, n-C14:1) in the cytosol. Phosphatidylserine decarboxylase (n-C14:1), encoded by 665953.3.peg.1491.
- 1-hexadecanoyl-sn-glycerol 3-phosphate + Palmitoyl-ACP (n-C16:0ACP) -> acyl carrier protein + 1,2-dihexadecanoyl-sn-glycerol 3-phosphate in the cytosol. 1-hexadecanoyl-sn-glycerol 3-phosphate O-acyltransferase (n-C16:0) (EC 2.3.1.51), encoded by 665953.3.peg.240.
- 1-hexadec-9-enoyl-sn-glycerol 3-phosphate + cis-hexadec-9-enoyl-[acyl-carrier protein] (n-C16:1) -> acyl carrier protein + 1,2-dihexadec-9-enoyl-sn-glycerol 3-phosphate in the cytosol. 1-hexadec-7-enoyl-sn-glycerol 3-phosphate O-acyltransferase (n-C16:1) (EC 2.3.1.51), encoded by 665953.3.peg.240.
- CTP + proton + 1,2-dihexadec-9-enoyl-sn-glycerol 3-phosphate -> CDP-1,2-dihexadec-9-enoylglycerol + Diphosphate in the cytosol. CDP-diacylglycerol synthetase (n-C16:1) (EC 2.7.7.41), encoded by 665953.3.peg.1540.
- CDP-1,2-dihexadec-9-enoylglycerol + Glycerol 3-phosphate -> CMP + proton + Phosphatidylglycerophosphate (dihexadec-9-enoyl, n-C16:1) in the cytosol. Phosphatidylglycerol synthase (n-C16:1) (EC 2.7.8.5), encoded by 665953.3.peg.216.
- Water + Phosphatidylglycerophosphate (dihexadec-9-enoyl, n-C16:1) -> Phosphatidylglycerol (dihexadec-9-enoyl, n-C16:1) + hydrogenphosphate in the cytosol. phosphatidylglycerol phosphate phosphatase (n-C16:1) (EC 3.1.3.27), encoded by 665953.3.peg.214.
- CDP-1,2-dihexadec-9-enoylglycerol + L-serine -> CMP + proton + phosphatidylserine (dihexadec-9-enoyl, n-C16:1) in the cytosol. Phosphatidylserine syntase (n-C16:1) (EC 2.7.8.8), encoded by 665953.3.peg.1490.
- proton + phosphatidylserine (dihexadec-9-enoyl, n-C16:1) -> carbon dioxide + phosphatidylethanolamine (dihexadec-9enoyl, n-C16:1) in the cytosol. Phosphatidylserine decarboxylase (n-C16:1) (EC 4.1.1.65), encoded by 665953.3.peg.1491.
- 1-octadecanoyl-sn-glycerol 3-phosphate + Octadecanoyl-ACP (n-C18:0ACP) -> acyl carrier protein + 1,2-dioctadecanoyl-sn-glycerol 3-phosphate in the cytosol. 1-octadecanoyl-sn-glycerol 3-phosphate O-acyltransferase (n-C18:0) (EC 2.3.1.51), encoded by 665953.3.peg.240.
- 1-octadec-11-enoyl-sn-glycerol 3-phosphate + cis-octadec-11-enoyl-[acyl-carrier protein] (n-C18:1) -> acyl carrier protein + 1,2-dioctadec-11-enoyl-sn-glycerol 3-phosphate in the cytosol. 1-octadec-7-enoyl-sn-glycerol 3-phosphate O-acyltransferase (n-C18:1) (EC 2.3.1.51), encoded by 665953.3.peg.240.
- CTP + proton + 1,2-dioctadec-11-enoyl-sn-glycerol 3-phosphate -> CDP-1,2-dioctadec-11-enoylglycerol + Diphosphate in the cytosol. CDP-diacylglycerol synthetase (n-C18:1) (EC 2.7.7.41), encoded by 665953.3.peg.1540.
- CDP-1,2-dioctadec-11-enoylglycerol + Glycerol 3-phosphate -> CMP + proton + Phosphatidylglycerophosphate (dioctadec-11-enoyl, n-C18:1) in the cytosol. Phosphatidylglycerol synthase (n-C18:1) (EC 2.7.8.5), encoded by 665953.3.peg.216.
- Water + Phosphatidylglycerophosphate (dioctadec-11-enoyl, n-C18:1) -> Phosphatidylglycerol (dioctadec-11-enoyl, n-C18:1) + hydrogenphosphate in the cytosol. phosphatidylglycerol phosphate phosphatase (n-C18:1) (EC 3.1.3.27), encoded by 665953.3.peg.214.
- CDP-1,2-dioctadec-11-enoylglycerol + L-serine -> CMP + proton + phosphatidylserine (dioctadec-11-enoyl, n-C18:1) in the cytosol. Phosphatidylserine syntase (n-C18:1) (EC 2.7.8.8), encoded by 665953.3.peg.1490.
- proton + phosphatidylserine (dioctadec-11-enoyl, n-C18:1) -> carbon dioxide + phosphatidylethanolamine (dioctadec-11-enoyl, n-C18:1) in the cytosol. Phosphatidylserine decarboxylase (n-C18:1) (EC 4.1.1.65), encoded by 665953.3.peg.1491.
- 1,2-Diacyl-sn-glycerol (didodecanoyl, n-C12:0) + ATP -> ADP + proton + 1,2-didodecanoyl-sn-glycerol 3-phosphate in the cytosol. diacylglycerol kinase (n-C12:0), encoded by 665953.3.peg.3729.
- 1,2-Diacyl-sn-glycerol (ditetradecanoyl, n-C14:0) + ATP -> ADP + proton + 1,2-ditetradecanoyl-sn-glycerol 3-phosphate in the cytosol. diacylglycerol kinase (n-C14:0), encoded by 665953.3.peg.3729.
- 1,2-Diacyl-sn-glycerol (ditetradec-7-enoyl, n-C14:1) + ATP -> ADP + proton + 1,2-ditetradec-7-enoyl-sn-glycerol 3-phosphate in the cytosol. diacylglycerol kinase (n-C14:1), encoded by 665953.3.peg.3729.
- 1,2-Diacyl-sn-glycerol (dihexadecanoyl, n-C16:0) + ATP -> ADP + proton + 1,2-dihexadecanoyl-sn-glycerol 3-phosphate in the cytosol. diacylglycerol kinase (n-C16:0) (EC 2.7.1.107), encoded by 665953.3.peg.3729.
- 1,2-Diacyl-sn-glycerol (dihexadec-9-enoyl, n-C16:1) + ATP -> ADP + proton + 1,2-dihexadec-9-enoyl-sn-glycerol 3-phosphate in the cytosol. diacylglycerol kinase (n-C16:1), encoded by 665953.3.peg.3729.
- 1,2-Diacyl-sn-glycerol (dioctadecanoyl, n-C18:0) + ATP -> ADP + proton + 1,2-dioctadecanoyl-sn-glycerol 3-phosphate in the cytosol. diacylglycerol kinase (n-C18:0), encoded by 665953.3.peg.3729.
- 1,2-Diacyl-sn-glycerol (dioctadec-11-enoyl, n-C18:1) + ATP -> ADP + proton + 1,2-dioctadec-11-enoyl-sn-glycerol 3-phosphate in the cytosol. diacylglycerol kinase (n-C18:1), encoded by 665953.3.peg.3729.
- sn-Glycero-3-phosphocholine + Water -> Choline + Glycerol 3-phosphate + proton in the cytosol. Glycerophosphodiester Phosphodiesterase (Glycerophosphocholine) (EC 3.1.4.2, 3.1.4.46), encoded by 665953.3.peg.199 or 665953.3.peg.2429 or 665953.3.peg.3690 or 665953.3.peg.4105 or 665953.3.peg.720 or 665953.3.peg.753.
- CTP + Glycerol 3-phosphate + proton -> CDPglycerol + Diphosphate in the cytosol. glycerol-3-phosphate cytidylyltransferase (EC 2.7.7.39), encoded by 665953.3.peg.3228.
- Glycerol 3-phosphate + Nicotinamide adenine dinucleotide <-> Dihydroxyacetone phosphate + proton + Nicotinamide adenine dinucleotide - reduced in the cytosol. Glycerol-3-Phosphate Dehydrogenase (NAD) (EC 1.1.1.8, 1.1.1.94), encoded by 665953.3.peg.1898.
- Dihydroxyacetone phosphate + Water -> glycerone + hydrogenphosphate in the cytosol. Alkaline Phosphatase (EC 3.1.3, 3.1.3.1, 3.1.3.2), encoded by 665953.3.peg.2235 or 665953.3.peg.741.
- Glycerol 3-phosphate + Nicotinamide adenine dinucleotide phosphate <-> Dihydroxyacetone phosphate + proton + Nicotinamide adenine dinucleotide phosphate - reduced in the cytosol. glycerol-3-phosphate dehydrogenase (NADP) (EC 1.1.1.94), encoded by 665953.3.peg.1898.
- Glycerol 3-phosphate + Ubiquinone-8 -> Dihydroxyacetone phosphate + Ubiquinol-8 in the cytosol. glycerol-3-phosphate dehydrogenase (ubiquinone-8), encoded by 665953.3.peg.723 and 665953.3.peg.724.
- Glycerol 3-phosphate + Menaquinone 8 -> Dihydroxyacetone phosphate + Menaquinol 8 in the cytosol. glycerol-3-phosphate dehydrogenase (menaquinone-8), encoded by 665953.3.peg.723 and 665953.3.peg.724.
- 2-Demethylmenaquinone 8 + Glycerol 3-phosphate -> 2-Demethylmenaquinol 8 + Dihydroxyacetone phosphate in the cytosol. glycerol-3-phosphate dehydrogenase (demethylmenaquinone-8) (EC 1.1.99.5), encoded by 665953.3.peg.723 and 665953.3.peg.724.
- Flavin adenine dinucleotide oxidized + Glycerol 3-phosphate -> Dihydroxyacetone phosphate + Flavin adenine dinucleotide reduced in the cytosol. glycerol 3 phosphate dehydrogenase FAD irreversible, encoded by 665953.3.peg.723 and 665953.3.peg.724.
- sn-Glycero-3-phosphoethanolamine + Water -> Ethanolamine + Glycerol 3-phosphate + proton in the cytosol. Glycerophosphodiester phosphodiesterase (Glycerophosphoethanolamine) (EC 3.1.4.2, 3.1.4.46), encoded by 665953.3.peg.199 or 665953.3.peg.2429 or 665953.3.peg.3690 or 665953.3.peg.4105 or 665953.3.peg.720 or 665953.3.peg.753.
- Glycerophosphoglycerol + Water -> Glycerol 3-phosphate + Glycerol + proton in the cytosol. Glycerophosphodiester phosphodiesterase (Glycerophosphoglycerol) (EC 3.1.4.46), encoded by 665953.3.peg.199 or 665953.3.peg.2429 or 665953.3.peg.3690 or 665953.3.peg.4105 or 665953.3.peg.720 or 665953.3.peg.753.
- 1,2-Dianteisoheptadecanoyl-sn-glycerol + ATP -> ADP + proton + 1,2-dianteisoheptadecanoyl-sn-glycerol 3-phosphate (14-methyl-hexadecanoyl, anteiso-C17) in the cytosol. anteisoheptadecanoyl-Diacylglycerol kinase, encoded by 665953.3.peg.3729.
- 1,2-Dianteisopentadecanoyl-sn-glycerol + ATP -> ADP + proton + 1,2-dianteisopentadecanoyl-sn-glycerol 3-phosphate (12-methyl-tetradecanoyl, anteiso-C15) in the cytosol. anteisopentadecanoyl-Diacylglycerol kinase, encoded by 665953.3.peg.3729.
- 1,2-Diisoheptadecanoyl-sn-glycerol + ATP -> ADP + proton + 1,2-diisoheptadecanoyl-sn-glycerol 3-phosphate (15-methyl-hexadecanoyl, iso-C17) in the cytosol. isoheptadecanoyl-Diacylglycerol kinase, encoded by 665953.3.peg.3729.
- 1,2-Diisohexadecanoyl-sn-glycerol + ATP -> ADP + proton + 1,2-diisohexadecanoyl-sn-glycerol 3-phosphate (14-methyl-pentadecanoyl, iso-C16) in the cytosol. isohexadecanoyl-Diacylglycerol kinase, encoded by 665953.3.peg.3729.
- 1,2-Diisopentadecanoyl-sn-glycerol + ATP -> ADP + proton + 1,2-diisopentadecanoyl-sn-glycerol 3-phosphate (13-methyl-tetradecanoyl, iso-C15) in the cytosol. isopentadecanoyl-Diacylglycerol kinase, encoded by 665953.3.peg.3729.
- 1,2-Diisotetradecanoyl-sn-glycerol + ATP -> ADP + proton + 1,2-diisotetradecanoyl-sn-glycerol 3-phosphate (12-methyl-tridecanoyl, iso-C14) in the cytosol. isotetradecanoyl-Diacylglycerol kinase, encoded by 665953.3.peg.3729.